One subsystem of Model Exported from COBRA Toolbox (hongzhonglu/yeast_GEM_multi_omics_analysis), a genome-scale metabolic model of Saccharomyces cerevisiae S288C: 12 reactions and 20 genes.

reaction | equation | compartment | EC | gene rule | PMID
hydrogen peroxide reductase (thioredoxin) | H+ + hydrogen peroxide + TRX1 → 2 H2O + TRX1 disulphide | cytoplasm | - | (TRX2 [YGR209C] and AHP1 [YLR109W]) or (TRX1 [YLR043C] and AHP1 [YLR109W]) | -
thioredoxin | H+ + hydrogen peroxide + TRX1 → 2 H2O + TRX1 disulphide | cytoplasm | - | (TRX2 [YGR209C] and DOT5 [YIL010W]) or (DOT5 [YIL010W] and TRX1 [YLR043C]) | -
thioredoxin reductase (NADPH) | NADPH + TRX1 disulphide → NADP(+) + TRX1 | cytoplasm | - | (TRR1 [YDR353W] and TRX2 [YGR209C]) or (TRR1 [YDR353W] and TRX1 [YLR043C]) or TRR1 [YDR353W] | -
Cys-Gly metallodipeptidase DUG1 (EC 3.4.13.-) (Deficient in utilization of glutathione protein 1) (GSH degradosomal complex subunit DUG1) | H2O + R-S-Cysteinylglycine ⇌ L-glycine + S-Substituted L-cysteine | cytoplasm | - | DUG1 [YFR044C] | -
glutathione synthetase | ATP + L-gamma-glutamyl-L-cysteine + L-glycine → ADP + glutathione + H+ + phosphate | cytoplasm | - | GSH2 [YOL049W] | -
glutathione peridoxase | 2 glutathione + hydrogen peroxide → glutathione disulfide + 2 H2O | cytoplasm | - | URE2 [YNL229C] or GPX2 [YBR244W] or GRX1 [YCL035C] or GRX2 [YDR513W] or HYR1 [YIR037W] or GPX1 [YKL026C] | -
glutathione oxidoreductase | glutathione disulfide + H+ + NADPH → 2 glutathione + NADP(+) | cytoplasm | - | (GRX1 [YCL035C] and GLR1 [YPL091W]) or (GRX3 [YDR098C] and GLR1 [YPL091W]) or (GRX2 [YDR513W] and GLR1 [YPL091W]) or (GRX4 [YER174C] and GLR1 [YPL091W]) | -
Glutathione-specific gamma-glutamylcyclotransferase (Gamma-GCG) (EC 4.3.2.-) | glutathione → L-cysteinylglycine + 5-oxo-L-proline | cytoplasm | - | GCG1 [YER163C] | -
L-cysteinylglycine dipeptidase | H2O + L-cysteinylglycine ⇌ L-cysteine + L-glycine | cytoplasm | - | DUG1 [YFR044C] | -
S-adenosylmethioninamine:cadaverine 3-aminopropyltransferase | S-adenosylmethioninamine + cadaverine → 5'-S-methyl-5'-thioadenosine + H+ + aminopropylcadaverine | cytoplasm | - | SPE3 [YPR069C] or SPE4 [YLR146C] | -
glutathione oxidoreductase | glutathione disulfide + H+ + NADPH → 2 glutathione + NADP(+) | cytoplasm | - | GRX5 [YPL059W] and GLR1 [YPL091W] | -
glutathione peroxidase, mitochondria | 2 glutathione + hydrogen peroxide → glutathione disulfide + 2 H2O | cytoplasm | - | GRX5 [YPL059W] | -

Genes: GRX1, GLR1, GRX3, GRX2, GRX4, GRX5, URE2, GPX2, HYR1, GPX1, GSH2, TRX2, AHP1, TRX1, DOT5, TRR1, GCG1, DUG1, SPE3, SPE4

Subsystem: Glutathione metabolism